# Styrene degradation - Thermotoga sp. Cell2
KEGG pathway thz00643
Organism: Thermotoga sp. Cell2 (Prokaryotes > Bacteria > Thermotogota > Thermotoga)
Genes are placed on KEGG's reference pathway by orthology. The organism may not use every step.
Only part of this genome's gene assignments is listed here.
Class: Metabolism > Xenobiotics biodegradation and metabolism

## Reactions
- Acrylamide => Acrylic acid. Acrylic acid + Ammonia <=> Acrylamide + H2O (R05551, EC 3.5.1.4). Catalysed by amidase: CELL2_04170.
- 2-Phenylacetamide => Phenylacetic acid. 2-Phenylacetamide + H2O <=> Phenylacetic acid + Ammonia (R02540, EC 3.5.1.4). Catalysed by amidase: CELL2_04170.
